One carbon pool by folate in Chlorobium phaeobacteroides DSM 266
Subsystem of KBase model GCF_000015125.1, a genome-scale metabolic model of Chlorobium phaeobacteroides DSM 266. It holds 6 reactions and 3 genes.
The model file names no subsystems; reactions are grouped by the subsystem or pathway that their identifiers have in BiGG, VMH, KEGG or MetaCyc, so a group may be only a fragment of its pathway.

reaction | equation | compartment | EC | gene rule | PMID
5-methyltetrahydrofolate:NADP+ oxidoreductase | NADP + 5-Methyltetrahydrofolate ⇌ NADPH + H+ + 5-10-Methylenetetrahydrofolate | cytosol | 1.5.1.20 | CPHA266_RS08910 | -
5,10-methylenetetrahydrofolate:NADP+ oxidoreductase | NADP + 5-10-Methylenetetrahydrofolate ⇌ NADPH + 5-10-Methenyltetrahydrofolate | cytosol | 1.5.1.5 | CPHA266_RS05180 | -
5,10-Methenyltetrahydrofolate 5-hydrolase(decyclizing) | H2O + 5-10-Methenyltetrahydrofolate ⇌ H+ + 10-Formyltetrahydrofolate | cytosol | 3.5.4.9 | CPHA266_RS05180 | -
5-methyltetrahydrofolate:NAD+ oxidoreductase | NAD + 5-Methyltetrahydrofolate ⇌ NADH + H+ + 5-10-Methylenetetrahydrofolate | cytosol | 1.5.1.20 | CPHA266_RS08910 | -
5-Formyltetrahydrofolate cyclo-ligase (ADP-forming) | ATP + 5-Formyltetrahydrofolate → ADP + Phosphate + 5-10-Methenyltetrahydrofolate | cytosol | 6.3.3.2 | CPHA266_RS06860 | -
5,6,7,8-Tetrahydrofolate:NADP+ oxidoreductase | NADPH + H+ + Dihydrofolate → NADP + Tetrahydrofolate | cytosol | 1.5.1.3 | - | -